1946696.0 (lanl/friendlyNets): Glyoxylate and dicarboxylate metabolism
Organism: Lachnoclostridium sp. UBA6475
10 reactions and 13 genes.
The model file names no subsystems; reactions are grouped by the subsystem or pathway that their identifiers have in BiGG, VMH, KEGG or MetaCyc, so a group may be only a fragment of its pathway.

1. (3R)-3-Hydroxybutanoyl-CoA hydro-lyase, EC 4.2.1.55
   (R)-3-Hydroxybutanoyl-CoA <=> Crotonyl-CoA + H2O  (cytosol)
   Genes: WP_065551167.1

2. (R)-Glycerate:NAD+ oxidoreductase, EC 1.1.1.60
   NAD + Glycerate <=> Tartronate semialdehyde + NADH + H+  (cytosol)
   Genes: WP_065547183.1 or WP_065549574.1 or WP_065548728.1

3. (R)-Glycerate:NADP+ oxidoreductase, EC 1.1.1.60
   NADP + Glycerate <=> NADPH + H+ + Tartronate semialdehyde  (cytosol)
   Genes: WP_065547183.1 or WP_065549574.1 or WP_065548728.1

4. (R,R)-tartrate hydro-lyase (oxaloacetate-forming), EC 4.2.1.32
   Tartrate => H2O + Oxaloacetate  (cytosol)
   Genes: WP_065549357.1 or WP_065549358.1

5. (R)-3-Hydroxybutanoyl-CoA:NADP+ oxidoreductase, EC 1.1.1.36
   NADP + (R)-3-Hydroxybutanoyl-CoA <=> NADPH + H+ + Acetoacetyl-CoA  (cytosol)
   Genes: WP_065549282.1

6. 4-hydroxy-2-oxoglutarate glyoxylate-lyase (pyruvate-forming), EC 4.1.3.16, 4.1.3.42
   4-Hydroxy-2-oxoglutarate <=> Pyruvate + Glyoxalate  (cytosol)
   Genes: (WP_065548234.1 or WP_002593416.1) and (WP_065548234.1 or WP_002593416.1)

7. Glycolate:NADP+ oxidoreductase, EC 1.1.1.26, 1.1.1.79
   Glycolate + NADP <=> Glyoxalate + NADPH + H+  (cytosol)
   Genes: WP_065550372.1 or WP_065550372.1

8. Glycolate:NAD+ oxidoreductase, EC 1.1.1.26, 1.1.1.29, 1.1.99.14
   NAD + Glycolate <=> NADH + Glyoxalate + H+  (cytosol)
   Genes: WP_065550372.1

9. Formate:NAD+ oxidoreductase, EC 1.17.1.9, 1.2.1.2
   NAD + Formate => NADH + CO2  (cytosol)
   Genes: WP_236946225.1

10. 2-Phosphoglycolate phosphohydrolase, EC 3.1.3.18
   2-Phosphoglycolate + H2O => Phosphate + Glycolate  (cytosol)
   Genes: WP_065547953.1 or WP_065547730.1